Glycolysis / Gluconeogenesis in an organism or community that the file does not name
Subsystem of SRR9274667.asm1 (Gibbons-Lab/2021_microbiome_course_data), a genome-scale metabolic model of an organism or community that the file does not name. It holds 29 reactions and 49 genes.
The model file names no subsystems; reactions are grouped by the subsystem or pathway that their identifiers have in BiGG, VMH, KEGG or MetaCyc, so a group may be only a fragment of its pathway.

1. Alcohol dehydrogenase (ethanol, NADP) (ALCD2y), EC 1.1.1.1, 1.1.1.184, 1.1.1.2, 1.1.1.21, 1.1.1.71
   Ethanol + NADP+ <=> Acetaldehyde + H+ + NADPH  (cytosol)
   Genes: k141_136_147 or k141_235_32

2. Enolase (ENO), EC 4.2.1.11
   D-Glycerate 2-phosphate <=> H2O + Phosphoenolpyruvate  (cytosol)
   Genes: k141_232_40 or k141_538_33

3. Pyruvate kinase (PYK), EC 2.7.1.40
   ADP + H+ + Phosphoenolpyruvate => ATP + Pyruvate  (cytosol)
   Genes: k141_288_142 or k141_570_26

4. L-lactate dehydrogenase (LDH_L), EC 1.1.1.27
   L-Lactate + NAD+ <=> H+ + NADH + Pyruvate  (cytosol)
   Genes: k141_347_20

5. Pyruvate dehydrogenase (PDH), EC 1.2.1.51, 1.2.4.1, 1.8.1.4, 2.3.1.12
   CoA + NAD+ + Pyruvate => Acetyl-CoA + CO2 + NADH  (cytosol)
   Genes: k141_239_31 or k141_83_48

6. Pyruvate-ferredoxin oxidoreductase (POR_syn), EC 1.2.7.1, 1.2.7.11
   CoA + 2 Oxidized ferredoxin + Pyruvate => Acetyl-CoA + CO2 + 2 Reduced ferredoxin + H+  (cytosol)
   Genes: k141_292_41 or (k141_292_41 and k141_94_30 and k141_94_32 and k141_94_33)

7. Glucose-1-phosphatase (G1PP), EC 3.1.3.10
   D-Glucose 1-phosphate + H2O => D-Glucose + Phosphate  (cytosol)
   Genes: k141_376_59 or k141_559_11

8. Aldose 1-epimerase (glucose) (GALM1)
   D-Glucose (glc__bD_c) <=> D-Glucose (glc__D_c)  (cytosol)
   Genes: k141_347_79 or k141_94_16

9. GalMr_2
   Alpha D-glucose <=> D-Glucose  (cytosol)
   Genes: k141_560_48

10. Hexokinase (D-glucose:ATP) (HEX1), EC 2.7.1.1, 2.7.1.2
   ATP + D-Glucose => ADP + D-Glucose 6-phosphate + H+  (cytosol)
   Genes: k141_304_5 or k141_307_2 or k141_514_52

11. Glucose-6-phosphate isomerase (PGI), EC 5.3.1.9
   D-Glucose 6-phosphate <=> D-Fructose 6-phosphate  (cytosol)
   Genes: k141_488_48

12. Fructose 6-phosphate aldolase (F6PA), EC 4.1.2
   D-Fructose 6-phosphate <=> Dihydroxyacetone + Glyceraldehyde 3-phosphate  (cytosol)
   Genes: k141_467_29

13. Fructose-bisphosphate aldolase (FBA), EC 4.1.2.13
   D-Fructose 1,6-bisphosphate <=> Dihydroxyacetone phosphate + Glyceraldehyde 3-phosphate  (cytosol)
   Genes: k141_232_54 or k141_48_18

14. Triose-phosphate isomerase (TPI), EC 5.3.1.1
   Dihydroxyacetone phosphate <=> Glyceraldehyde 3-phosphate  (cytosol)
   Genes: k141_193_10 or k141_314_13

15. Glyceraldehyde-3-phosphate dehydrogenase (GAPD), EC 1.2.1.12, 1.2.1.59
   Glyceraldehyde 3-phosphate + NAD+ + Phosphate <=> 3-Phospho-D-glyceroyl phosphate + H+ + NADH  (cytosol)
   Genes: k141_307_29

16. Phosphoglycerate kinase (PGK), EC 2.7.2.3
   3-Phospho-D-glycerate + ATP <=> 3-Phospho-D-glyceroyl phosphate + ADP  (cytosol)
   Genes: k141_193_10

17. Glucose 6 phosphate isomerase (G6PI3), EC 5.3.1.9
   Beta D glucose 6 phosphate <=> D-Fructose 6-phosphate  (cytosol)
   Genes: k141_488_48

18. Phosphofructokinase (PFK), EC 2.7.1.11
   ATP + D-Fructose 6-phosphate => ADP + D-Fructose 1,6-bisphosphate + H+  (cytosol)
   Genes: k141_288_140 or k141_488_77 or k141_48_22 or k141_94_47 or (k141_488_77 and k141_48_22)

19. Fructose-bisphosphatase (FBP), EC 3.1.3.11
   D-Fructose 1,6-bisphosphate + H2O => D-Fructose 6-phosphate + Phosphate  (cytosol)
   Genes: k141_376_59 or k141_401_32 or k141_559_53 or k141_94_8

20. Glucose-6-phosphateisomerase,glycosome (PGI1c)
   Alpha-D-glucose 6 phosphate <=> D-Fructose 6-phosphate  (cytosol)
   Genes: k141_488_48

21. Glucose-1-phosphatase (G1PPpp), EC 3.1.3.10
   D-Glucose 1-phosphate + H2O => D-Glucose + Phosphate  (periplasm)
   Genes: k141_314_34

22. Glycine-cleavage complex (GCCc), EC 1.8.1.4
   Dihydrolipolprotein H2S2X + NAD+ => H+ + Lipoylprotein S2X + NADH  (cytosol)
   Genes: k141_239_31 or k141_83_48 or (k141_239_31 and k141_518_26 and k141_559_21)

23. Glucose-1-phosphate adenylyltransferase (GLGC), EC 2.7.7.27
   ATP + D-Glucose 1-phosphate + H+ => ADPglucose + Diphosphate  (cytosol)
   Genes: k141_200_9

24. Glucokinase/hexokinase (glc-A) (GLUKA_1)
   ATP + Alpha D-glucose => ADP + Alpha-D-glucose 6 phosphate + H+  (cytosol)
   Genes: k141_304_5 or k141_307_2

25. Phosphoglucomutase (PGCM), EC 5.4.2.2, 5.4.2.5
   D-Glucose 1-phosphate <=> Alpha-D-glucose 6 phosphate  (cytosol)
   Genes: k141_100_65

26. Phosphoenolpyruvate carboxykinase (GTP) (PEPCK_re), EC 4.1.1.32
   GTP + Oxaloacetate => CO2 + GDP + Phosphoenolpyruvate  (cytosol)
   Genes: k141_570_41

27. Phosphoglycerate mutase (PGM), EC 5.4.2.1, 5.4.2.11, 5.4.2.12
   D-Glycerate 2-phosphate <=> 3-Phospho-D-glycerate  (cytosol)
   Genes: k141_2_13 or k141_48_19 or k141_523_19 or k141_74_70

28. 1,4-alpha-glucan branching enzyme (glycogen -> bglycogen) (GLBRAN2), EC 2.4.1.18
   Glycogen C6H10O5 => Branching glycogen  (cytosol)
   Genes: k141_136_9 or k141_235_76

29. Glycogen debranching enzyme (bglycogen -> glycogen) (GLDBRAN2), EC 2.4.1.18
   Branching glycogen => Glycogen C6H10O5  (cytosol)
   Genes: k141_292_1 or k141_467_31

Genes: k141_136_147, k141_235_32, k141_232_40, k141_538_33, k141_467_29, k141_232_54, k141_48_18, k141_376_59, k141_401_32, k141_559_53, k141_94_8, k141_559_11, k141_314_34, k141_488_48, k141_347_79, k141_94_16, k141_307_29, k141_239_31, k141_83_48, k141_518_26, k141_559_21, k141_136_9, k141_235_76, k141_292_1, k141_467_31, k141_200_9, k141_304_5, k141_307_2, k141_560_48, k141_514_52, k141_347_20, k141_570_41, k141_288_140, k141_488_77, k141_48_22, k141_94_47, k141_100_65, k141_193_10, k141_2_13, k141_48_19, k141_523_19, k141_74_70, k141_292_41, k141_94_30, k141_94_32, k141_94_33, k141_288_142, k141_570_26, k141_314_13